Pathway: One carbon pool by folate - Burkholderia ambifaria MC40-6
KEGG pathway bac00670
Organism: Burkholderia ambifaria MC40-6 (Prokaryotes > Bacteria > Betaproteobacteria > Burkholderia)
Projected from a reference pathway through KEGG orthologs, so not all of it need apply to this organism.
Class: Metabolism > Metabolism of cofactors and vitamins

[C1-unit interconversion, prokaryotes (module M00140, partly present)]
Step 1: Tetrahydrofolate <=> 5,10-Methylenetetrahydrofolate. 5,10-Methylenetetrahydrofolate + Glycine + H2O <=> Tetrahydrofolate + L-Serine (R00945, EC 2.1.2.1). Catalysed by glycine hydroxymethyltransferase: BamMC406_5022, BamMC406_3363, BamMC406_0700.
Step 2: 5,10-Methylenetetrahydrofolate <=> 5,10-Methenyltetrahydrofolate. 5,10-Methylenetetrahydrofolate + NADP+ <=> 5,10-Methenyltetrahydrofolate + NADPH (R01220, EC 1.5.1.5). Catalysed by methylenetetrahydrofolate dehydrogenase (NADP+) / methenyltetrahydrofolate cyclohydrolase: BamMC406_2050.
Step 3: 5,10-Methenyltetrahydrofolate <=> 10-Formyltetrahydrofolate. 5,10-Methenyltetrahydrofolate + H2O <=> 10-Formyltetrahydrofolate + H+ (R01655, EC 3.5.4.9). Catalysed by methylenetetrahydrofolate dehydrogenase (NADP+) / methenyltetrahydrofolate cyclohydrolase: BamMC406_2050.
Step 4: 10-Formyltetrahydrofolate <=> Tetrahydrofolate. Reaction R00943. No gene is listed for this step.

[Further reactions]
5-Methyltetrahydrofolate <=> Tetrahydrofolate. 5-Methyltetrahydrofolate + L-Homocysteine <=> Tetrahydrofolate + L-Methionine (R00946, EC 2.1.1.13). Catalysed by 5-methyltetrahydrofolate--homocysteine methyltransferase: BamMC406_2828, BamMC406_2829.
Tetrahydrofolate <=> 5,10-Methylenetetrahydrofolate. [Protein]-S8-aminomethyldihydrolipoyllysine + Tetrahydrofolate <=> Dihydrolipoylprotein + 5,10-Methylenetetrahydrofolate + Ammonia (R04125, EC 2.1.2.10). Catalysed by glycine cleavage system T protein (aminomethyltransferase): BamMC406_0145.
5,10-Methylenetetrahydrofolate <=> Dihydrofolate. dUMP + 5,10-Methylenetetrahydrofolate <=> Dihydrofolate + dTMP (R02101, EC 2.1.1.45). Catalysed by thymidylate synthase: BamMC406_0965.
Dihydrofolate <=> Tetrahydrofolate. Tetrahydrofolate + NAD+ <=> Dihydrofolate + NADH + H+ (R00936, EC 1.5.1.3). Catalysed by dihydrofolate reductase: BamMC406_0962.
Dihydrofolate <=> Tetrahydrofolate. Tetrahydrofolate + NADP+ <=> Dihydrofolate + NADPH + H+ (R00939, EC 1.5.1.3). Catalysed by dihydrofolate reductase: BamMC406_0962.
5,10-Methylenetetrahydrofolate => 5-Methyltetrahydrofolate. 5-Methyltetrahydrofolate + NAD+ <=> 5,10-Methylenetetrahydrofolate + NADH + H+ (R07168, EC 1.5.1.54). Catalysed by methylenetetrahydrofolate reductase (NADH): BamMC406_0201.
5,10-Methenyltetrahydrofolate => Folinic acid. Folinic acid <=> 5,10-Methenyltetrahydrofolate + H2O (R02300, EC 2.1.2.10). Catalysed by glycine cleavage system T protein (aminomethyltransferase): BamMC406_0145.
Folinic acid => 5,10-Methenyltetrahydrofolate. ATP + Folinic acid + H+ <=> ADP + Orthophosphate + 5,10-Methenyltetrahydrofolate (R02301, EC 6.3.3.2). Catalysed by 5-formyltetrahydrofolate cyclo-ligase: BamMC406_2946.
5,10-Methenyltetrahydrofolate => Tetrahydrofolate. 5'-Phosphoribosylglycinamide + 5,10-Methenyltetrahydrofolate + H2O <=> 5'-Phosphoribosyl-N-formylglycinamide + Tetrahydrofolate (R04326, EC 2.1.2.2). Catalysed by phosphoribosylglycinamide formyltransferase 1: BamMC406_2428.
10-Formyltetrahydrofolate => Tetrahydrofolate. 10-Formyltetrahydrofolate + H2O <=> Formate + Tetrahydrofolate (R00944, EC 3.5.1.10). Catalysed by formyltetrahydrofolate deformylase: BamMC406_5011, BamMC406_2699.
10-Formyltetrahydrofolate => Tetrahydrofolate. L-Methionyl-tRNA + 10-Formyltetrahydrofolate <=> Tetrahydrofolate + N-Formylmethionyl-tRNA (R03940, EC 2.1.2.9). Catalysed by methionyl-tRNA formyltransferase: BamMC406_3064, BamMC406_1771, BamMC406_5673.
10-Formyltetrahydrofolate <=> Tetrahydrofolate. 10-Formyltetrahydrofolate + 5'-Phosphoribosylglycinamide <=> Tetrahydrofolate + 5'-Phosphoribosyl-N-formylglycinamide (R04325, EC 2.1.2.2). Catalysed by phosphoribosylglycinamide formyltransferase 1: BamMC406_2428.
10-Formyltetrahydrofolate <=> Tetrahydrofolate. 10-Formyltetrahydrofolate + 1-(5'-Phosphoribosyl)-5-amino-4-imidazolecarboxamide <=> Tetrahydrofolate + 1-(5'-Phosphoribosyl)-5-formamido-4-imidazolecarboxamide (R04560, EC 2.1.2.3). Catalysed by phosphoribosylaminoimidazolecarboxamide formyltransferase / IMP cyclohydrolase: BamMC406_0610.
Folate => Tetrahydrofolate. Tetrahydrofolate + 2 NAD+ <=> Folate + 2 NADH + 2 H+ (R00937, EC 1.5.1.3). Catalysed by dihydrofolate reductase: BamMC406_0962.
Folate => Tetrahydrofolate. Tetrahydrofolate + 2 NADP+ <=> Folate + 2 NADPH + 2 H+ (R00940, EC 1.5.1.3). Catalysed by dihydrofolate reductase: BamMC406_0962.
Folate <=> Dihydrofolate. Dihydrofolate + NAD+ <=> Folate + NADH + H+ (R02235, EC 1.5.1.3). Catalysed by dihydrofolate reductase: BamMC406_0962.
Folate <=> Dihydrofolate. Dihydrofolate + NADP+ <=> Folate + NADPH + H+ (R02236, EC 1.5.1.3). Catalysed by dihydrofolate reductase: BamMC406_0962.

[Modules complete in this genome]
Tetrahydrofolate biosynthesis, GTP => THF (M00126)
Betaine biosynthesis, choline => betaine (M00555)
Glycine cleavage system (M00621)
